One subsystem of ModelinRefCondition_2shchc_c (bgoli/cbmpy-dev), a genome-scale metabolic model of an organism or community that the file does not name: 12 reactions.
The model file names no subsystems; reactions are grouped by the subsystem or pathway that their identifiers have in BiGG, VMH, KEGG or MetaCyc, so a group may be only a fragment of its pathway.

1. beta-D-Glucose-6-phosphate_NADP+ 1-oxoreductase, EC 1.1.1.363, 1.1.1.49
   D-Glucose 6-phosphate + Nicotinamide adenine dinucleotide phosphate → H+ + Nicotinamide adenine dinucleotide phosphate - reduced + 6-phospho-D-glucono-1,5-lactone  (cytosol)

2. 6-phosphogluconolactonase, EC 3.1.1.31
   H2O + 6-phospho-D-glucono-1,5-lactone → H+ + 6-Phospho-D-gluconate  (cytosol)

3. phosphogluconate dehydrogenase, EC 1.1.1.351, 1.1.1.44
   Nicotinamide adenine dinucleotide phosphate + 6-Phospho-D-gluconate → CO2 + Nicotinamide adenine dinucleotide phosphate - reduced + D-Ribulose 5-phosphate  (cytosol)

4. ribose-5-phosphate isomerase, EC 5.3.1.6
   alpha-D-Ribose 5-phosphate ⇌ D-Ribulose 5-phosphate  (cytosol)

5. ribulose 5-phosphate 3-epimerase, EC 5.1.3.1
   D-Ribulose 5-phosphate ⇌ D-Xylulose 5-phosphate  (cytosol)

6. transketolase, EC 2.2.1.1
   alpha-D-Ribose 5-phosphate + D-Xylulose 5-phosphate ⇌ Glyceraldehyde 3-phosphate + Sedoheptulose 7-phosphate  (cytosol)

7. transaldolase, EC 2.2.1.2
   Glyceraldehyde 3-phosphate + Sedoheptulose 7-phosphate ⇌ D-Erythrose 4-phosphate + D-Fructose 6-phosphate  (cytosol)

8. Sedoheptulose 1,7-bisphosphate D-glyceraldehyde-3-phosphate-lyase, EC 4.1.2, 4.1.2.13
   Sedoheptulose 1,7-bisphosphate ⇌ D-Erythrose 4-phosphate + Dihydroxyacetone phosphate  (cytosol)

9. transketolase(2), EC 2.2.1.1
   D-Erythrose 4-phosphate + D-Xylulose 5-phosphate ⇌ Glyceraldehyde 3-phosphate + D-Fructose 6-phosphate  (cytosol)

10. phosphofructokinase (s7p), EC 2.7.1, 2.7.1.11
   ATP + Sedoheptulose 7-phosphate → ADP + H+ + Sedoheptulose 1,7-bisphosphate  (cytosol)

11. sedoheptulose-bisphosphatase, EC 3.1.3.11, 3.1.3.37
   H2O + Sedoheptulose 1,7-bisphosphate → Phosphate + Sedoheptulose 7-phosphate  (cytosol)

12. glucose 6-phosphate dehydrogenase
   D-Glucose 6-phosphate + Nicotinamide adenine dinucleotide phosphate → H+ + Nicotinamide adenine dinucleotide phosphate - reduced + 6-phospho-D-glucono-1,5-lactone  (cytosol)

Subsystem: Pentose phosphate pathway